Inorganic Ion Transport and Metabolism in Rubrobacter xylanophilus DSM 9941
Subsystem of KBase model GCF_000014185.1, a genome-scale metabolic model of Rubrobacter xylanophilus DSM 9941. It holds 11 reactions and 10 genes.
The model file names no subsystems; reactions are grouped by the subsystem or pathway that their identifiers have in BiGG, VMH, KEGG or MetaCyc, so a group may be only a fragment of its pathway.

1. nitrite transport in via proton symport, reversible (rxn05625_c0)
   H+ [extracellular space] + Nitrite [extracellular space] <=> H+ [cytosol] + Nitrite [cytosol]
   Genes: RXYL_RS12430

2. Cadmium-translocating P-type ATPase (rxn05516_c0), EC 3.6.3.3, 3.6.3.46, 3.A.3.-.-
   H2O [cytosol] + ATP [cytosol] + Cd2+ [cytosol] => ADP [cytosol] + Phosphate [cytosol] + H+ [cytosol] + Cd2+ [extracellular space]
   Genes: RXYL_RS09145 and RXYL_RS00685

3. FMNH2-dependent monooxygenase (sulfoacetate) (rxn08471_c0)
   O2 + FMNH2 + Sulfoacetate => H2O + Glyoxalate + FMN + H+ + Sulfite  (cytosol)
   Genes: RXYL_RS09030

4. phosphate-transporting ATPase (rxn05145_c0), EC 3.6.3.27, 3.A.1.7.-, 7.3.2.1
   H2O [cytosol] + ATP [cytosol] + Phosphate [extracellular space] <=> ADP [cytosol] + 2 Phosphate [cytosol] + H+ [cytosol]
   Genes: RXYL_RS04105 and RXYL_RS04115 and RXYL_RS04110 and RXYL_RS04120

5. zinc transport via ABC system (rxn05150_c0), EC 3.A.1.15.-, 7.2.2.s
   H2O [cytosol] + ATP [cytosol] + Zn2+ [extracellular space] => ADP [cytosol] + Phosphate [cytosol] + Zn2+ [cytosol] + H+ [cytosol]
   Genes: RXYL_RS05805

6. FMN-dependent monooxygenase (taurine) (rxn05737_c0), EC 1.14.14.5
   O2 + Taurine + FMNH2 => H2O + FMN + H+ + Sulfite + Aminoacetaldehyde  (cytosol)
   Genes: RXYL_RS09030

7. sulfate-transporting ATPase (rxn05153_c0), EC 3.6.3.25
   H2O [cytosol] + ATP [cytosol] + Sulfate [extracellular space] => ADP [cytosol] + Phosphate [cytosol] + Sulfate [cytosol] + H+ [cytosol]
   Genes: RXYL_RS11775

8. ATP phosphohydrolase (ferric-ion-transporting) (rxn05195_c0), EC 3.6.3.30, 7.2.2.e
   H2O [cytosol] + ATP [cytosol] + fe3 [extracellular space] => ADP [cytosol] + Phosphate [cytosol] + H+ [cytosol] + fe3 [cytosol]

9. Mercury (Hg+2) ABC transporter (rxn10343_c0)
   H2O [cytosol] + ATP [cytosol] + Hg2+ [cytosol] => ADP [cytosol] + Phosphate [cytosol] + H+ [cytosol] + Hg2+ [extracellular space]
   Genes: RXYL_RS09145 and RXYL_RS00685

10. FMNH2-dependent monooxygenase (ethanesulfonate) (rxn08469_c0)
   O2 + FMNH2 + ethanesulfonate => H2O + FMN + H+ + Acetaldehyde + Sulfite  (cytosol)
   Genes: RXYL_RS09030

11. FMNH2-dependent monooxygenase (rxn08467_c0), EC 1.14.14.5
   O2 + FMNH2 + Isethionate => H2O + FMN + H+ + Sulfite + Glycolaldehyde  (cytosol)
   Genes: RXYL_RS09030

Genes: RXYL_RS12430, RXYL_RS09145, RXYL_RS00685, RXYL_RS09030, RXYL_RS04105, RXYL_RS04115, RXYL_RS04110, RXYL_RS04120, RXYL_RS05805, RXYL_RS11775